One subsystem of EMBL GEMs Collinsella ihuae GD8, a genome-scale metabolic model of Collinsella ihuae GD8: 18 reactions and 16 genes.
The model file names no subsystems; reactions are grouped by the subsystem or pathway that their identifiers have in BiGG, VMH, KEGG or MetaCyc, so a group may be only a fragment of its pathway.

1. Acetylornithine deacetylase, EC 3.5.1.16
   N2-Acetyl-L-ornithine + H2O → Acetate + Ornithine  (cytosol)
   Genes: WP_066834363.1

2. Ornithine carbamoyltransferase, EC 2.1.3.3
   Carbamoyl phosphate + Ornithine ⇌ L-Citrulline + H+ + Phosphate  (cytosol)
   Genes: WP_066833057.1 or WP_066834338.1

3. Argininosuccinate synthase, EC 6.3.4.5
   L-Aspartate + ATP + L-Citrulline → AMP + N(omega)-(L-Arginino)succinate + H+ + Diphosphate  (cytosol)
   Genes: WP_066833572.1

4. Argininosuccinate lyase, EC 4.3.2.1
   N(omega)-(L-Arginino)succinate ⇌ L-Arginine + Fumarate  (cytosol)
   Genes: WP_066833570.1

5. Ornithine transaminase, EC 2.6.1.13
   2-Oxoglutarate + Ornithine → L-Glutamate + L-Glutamate 5-semialdehyde  (cytosol)
   Genes: WP_066829881.1

6. L-glutamate 5-semialdehyde dehydratase (spontaneous)
   L-Glutamate 5-semialdehyde → 1-Pyrroline-5-carboxylate + H+ + H2O  (cytosol)
   Genes: none (spontaneous)

7. Pyrroline-5-carboxylate reductase, EC 1.5.1.2
   1-Pyrroline-5-carboxylate + 2 H+ + NADPH → NADP+ + L-Proline  (cytosol)
   Genes: WP_066834356.1

8. N-acetylglutamate synthase, EC 2.3.1.1
   Acetyl-CoA + L-Glutamate → N-Acetyl-L-glutamate + CoA + H+  (cytosol)
   Genes: WP_066829888.1

9. Acetylglutamate kinase, EC 2.7.2.8
   N-Acetyl-L-glutamate + ATP → N-Acetyl-L-glutamyl 5-phosphate + ADP  (cytosol)
   Genes: WP_066829885.1

10. N-acetyl-g-glutamyl-phosphate reductase, EC 1.2.1.38
   N-Acetyl-L-glutamate 5-semialdehyde + NADP+ + Phosphate ⇌ N-Acetyl-L-glutamyl 5-phosphate + H+ + NADPH  (cytosol)
   Genes: WP_066829891.1

11. Acetylornithine transaminase, EC 2.6.1.11
   N2-Acetyl-L-ornithine + 2-Oxoglutarate ⇌ N-Acetyl-L-glutamate 5-semialdehyde + L-Glutamate  (cytosol)
   Genes: WP_066829881.1

12. N-acetylornithine deacetylase
   N-Acetyl-L-glutamate 5-semialdehyde + H2O → Acetate + L-Glutamate 5-semialdehyde  (cytosol)
   Genes: WP_066834363.1

13. Glutamate 5-kinase, EC 2.7.2.11
   ATP + L-Glutamate → ADP + L-Glutamate 5-phosphate  (cytosol)
   Genes: WP_066834415.1

14. Glutamate-5-semialdehyde dehydrogenase, EC 1.2.1.41
   L-Glutamate 5-phosphate + H+ + NADPH → L-Glutamate 5-semialdehyde + NADP+ + Phosphate  (cytosol)
   Genes: WP_066834418.1

15. Glutamate 5 semialdehyde dehydrogenase, EC 1.2.1.41
   L-Glutamate 5-phosphate + H+ + NADH → L-Glutamate 5-semialdehyde + NAD+ + Phosphate  (cytosol)
   Genes: WP_066834418.1

16. Agmatinase, EC 3.5.3.11
   Agmatine + H2O → Putrescine + Urea  (cytosol)
   Genes: WP_066830245.1

17. Carbamoyl-phosphate synthase (glutamine-hydrolysing), EC 6.3.5.5
   2 ATP + L-Glutamine + H2O + Bicarbonate → 2 ADP + Carbamoyl phosphate + L-Glutamate + 2 H+ + Phosphate  (cytosol)
   Genes: WP_066831148.1 or (WP_066831145.1 and WP_066831148.1)

18. Succinate-semialdehyde dehydrogenase (NAD), EC 1.2.1.24
   H2O + NAD+ + Succinic semialdehyde → 2 H+ + NADH + Succinate  (cytosol)
   Genes: WP_066830156.1

Subsystem: Arginine and proline metabolism